Organism: Bos taurus
Category: Metabolic

## Description
A triglyceride (TG, triacylglycerol, TAG, or triacylglyceride) is an ester derived from glycerol and three fatty acids. Triglycerides are the main constituents of body fat in humans and other animals, as well as vegetable fat. They are also present in the blood to enable the bidirectional transference of adipose fat and blood glucose from the liver, and are a major component of human skin oils (Wikipedia). De novo biosynthesis of triglycerides is also known as the phosphatidic acid pathway, and it is mainly associated with the liver and adipose tissue. All membrane-localized enzymes are coloured dark green in the image. First, dihydroxyacetone phosphate (or glycerone phosphate) from glycolysis is used by the cytosolic enzyme glycerol-3-phosphate dehydrogenase [NAD(+)] to synthesize sn-glycerol 3-phosphate. Second, the mitochondrial outer membrane enzyme glycerol-3-phosphate acyltransferase esterifies an acyl-group to the sn-1 position of sn-glycerol 3-phosphate to form 1-acyl-sn-glycerol 3-phosphate (lysophosphatidic acid or LPA). The next three steps are localized to the endoplasmic reticulum membrane. The enzyme 1-acyl-sn-glycerol-3-phosphate acyltransferase converts LPA into phosphatidic acid (1,2-diacyl-sn-glycerol 3-phosphate) by esterifying an acyl-group to the sn-2 position of the glycerol backbone. Next, magnesium-dependent phosphatidate phosphatase catalyzes the conversion of phosphatidic acid into diacylglycerol. Last, the enzyme diacylglycerol O-acyltransferase synthesizes triacylglycerol from diacylglycerol and a fatty acyl-CoA.

## Steps
1. NADH + Dihydroxyacetone phosphate + Hydrogen Ion => NAD + Glycerol 3-phosphate; catalysed by Glycerol-3-phosphate dehydrogenase [NAD(+)], cytoplasmic (GPD1)
2. Octanoyl-CoA + Glycerol 3-phosphate => Coenzyme A + LPA(8:0/0:0); catalysed by Dihydroxyacetone phosphate acyltransferase (GNPAT)
3. Transport: LPA(8:0/0:0) [Mitochondrial Outer Membrane] => LPA(8:0/0:0) [Endoplasmic Reticulum Membrane]
4. LPA(8:0/0:0) + Stearoyl-CoA => Coenzyme A + PA(8:0/18:0); catalysed by 1-acyl-sn-glycerol-3-phosphate acyltransferase alpha (AGPAT1)
5. Water + PA(8:0/18:0) => DG(8:0/18:0/0:0) + Phosphate; catalysed by Lipin 1 (LPIN1)
6. Isotetracosanoyl-CoA + DG(8:0/18:0/0:0) => Coenzyme A + TG(8:0/18:0/i-24:0); catalysed by Diacylglycerol O-acyltransferase 1 (DGAT1)

## Linked pathways
Glycolysis via Dihydroxyacetone phosphate

## Proteins
Glycerol-3-phosphate dehydrogenase [NAD(+)], cytoplasmic (GPD1, Q5EA88); Dihydroxyacetone phosphate acyltransferase (GNPAT, A4IF87); Lipin 1 (LPIN1, E1BPE8); Diacylglycerol O-acyltransferase 1 (DGAT1, Q8MK44); 1-acyl-sn-glycerol-3-phosphate acyltransferase alpha (AGPAT1, Q95JH2)

## Metabolites
Coenzyme A; DG(8:0/18:0/0:0); Dihydroxyacetone phosphate; Glycerol 3-phosphate; Hydrogen Ion; Isotetracosanoyl-CoA; LPA(8:0/0:0); NAD; NADH; Octanoyl-CoA; PA(8:0/18:0); Phosphate; Stearoyl-CoA; TG(8:0/18:0/i-24:0); Water

Pathway: De Novo Triacylglycerol Biosynthesis TG(8:0/18:0/i-24:0) (SMP0110184, PW111227)